Cardiolipin Biosynthesis CL(i-13:0/17:0/19:0/i-20:0) (SMP0224891)

Organism: Homo sapiens
Category: Metabolite Pathway / Metabolic

Description
Cardiolipin (CL) is an important component of the inner mitochondrial membrane where it constitutes about 20% of the total lipid composition. It is essential for the optimal function of numerous enzymes that are involved in mitochondrial energy metabolism (Wikipedia). Cardiolipin biosynthesis occurs mainly in the mitochondria, but there also exists an alternative synthesis route for CDP-diacylglycerol that takes place in the endoplasmic reticulum. This second route may supplement this pathway. All membrane-localized enzymes are coloured dark green in the image. First, dihydroxyacetone phosphate (or glycerone phosphate) from glycolysis is used by the cytosolic enzyme glycerol-3-phosphate dehydrogenase [NAD(+)] to synthesize sn-glycerol 3-phosphate. Second, the mitochondrial outer membrane enzyme glycerol-3-phosphate acyltransferase esterifies an acyl-group to the sn-1 position of sn-glycerol 3-phosphate to form 1-acyl-sn-glycerol 3-phosphate (lysophosphatidic acid or LPA). Third, the enzyme 1-acyl-sn-glycerol-3-phosphate acyltransferase converts LPA into phosphatidic acid (PA or 1,2-diacyl-sn-glycerol 3-phosphate) by esterifying an acyl-group to the sn-2 position of the glycerol backbone. PA is then transferred to the inner mitochondrial membrane to continue cardiolipin synthesis. Fourth, magnesium-dependent phosphatidate cytidylyltransferase catalyzes the conversion of PA into CDP-diacylglycerol. Fifth, CDP-diacylglycerol--glycerol-3-phosphate 3-phosphatidyltransferase synthesizes phosphatidylglycerophosphate (PGP). Sixth, phosphatidylglycerophosphatase and protein-tyrosine phosphatase dephosphorylates PGP to form phosphatidylglycerol (PG). Last, cardiolipin synthase catalyzes the synthesis of cardiolipin by transferring a phosphatidyl group from a second CDP-diacylglycerol to PG. It requires a divalent metal cation cofactor.

References
PMID 16678169, PMID 21173190, PMID 22409430, PMID 18238778, PMID 24549054, PMID 7772607, PMID 14702039, PMID 17974005